One subsystem of Lreu_merged_gapfiled (Lactobacillus_reuteri_MM41A_GEM), a genome-scale metabolic model of Limosilactobacillus reuteri: 6 reactions and 17 genes.
The model file names no subsystems; reactions are grouped by the subsystem or pathway that their identifiers have in BiGG, VMH, KEGG or MetaCyc, so a group may be only a fragment of its pathway.

1. Acetate kinase, EC 2.7.2.1, 2.7.2.15
   Acetate + ATP ⇌ Acetyl phosphate + ADP  (cytosol)
   Genes: ((LLMG_RS11480_missing or MBLCLPDI_00611) or (b1849_missing or MBLCLPDI_00611 or b3115_missing)) or (MBLCLPDI_00611 or lp_0210_missing or lp_0310_missing)

2. Phosphotransacetylase, EC 2.3.1.8
   Acetyl-CoA + Phosphate ⇌ Acetyl phosphate + Coenzyme A  (cytosol)
   Genes: MBLCLPDI_00439 or b2458_missing

3. Alcohol dehydrogenase (ethanol), EC 1.1.1.1, 1.1.1.71
   Ethanol + Nicotinamide adenine dinucleotide ⇌ Acetaldehyde + H+ + Nicotinamide adenine dinucleotide - reduced  (cytosol)
   Genes: ((MBLCLPDI_01747 or MBLCLPDI_00350) or (MBLCLPDI_00350 or MBLCLPDI_01648)) or (MBLCLPDI_01747 or lp_1665_missing or MBLCLPDI_00350)

4. Acetaldehyde dehydrogenase (acetylating), EC 1.2.1.10
   Acetaldehyde + Coenzyme A + Nicotinamide adenine dinucleotide ⇌ Acetyl-CoA + H+ + Nicotinamide adenine dinucleotide - reduced  (cytosol)
   Genes: (b0351_missing or MBLCLPDI_00350) or (MBLCLPDI_00350 or lp_0329_missing)

5. Pyruvate formate lyase, EC 2.3.1.54
   Coenzyme A + Pyruvate ⇌ Acetyl-CoA + Formate  (cytosol)
   Genes: LLMG_RS03285 and LLMG_RS10005

6. D-lactate dehydrogenase, EC 1.1.1.28
   D-Lactate + Nicotinamide adenine dinucleotide ⇌ H+ + Nicotinamide adenine dinucleotide - reduced + Pyruvate  (cytosol)
   Genes: MBLCLPDI_01848

Subsystem: Pyruvate metabolism